A KEGG organism pathway
Organism: Bacillus sp. E25 (Prokaryotes > Bacteria > Bacilli > Bacillus)
Genes are placed on KEGG's reference pathway by orthology. The organism may not use every step.

Genes:
- DPQ26_28940: undecaprenyl/decaprenyl-phosphate alpha-N-acetylglucosaminyl 1-phosphate transferase [K02851; EC 2.7.8.33, 2.7.8.35]
- cysE (DPQ26_00605): (GenBank) serine O-acetyltransferase [K00640; EC 2.3.1.30]

Name of this pathway: Exopolysaccharide biosynthesis - Bacillus sp. E25
KEGG pathway baez00543
Class: Metabolism > Glycan biosynthesis and metabolism

Extracellular polysaccharides or exopolysaccharides (EPS) are diverse macromolecules synthesized by microorganisms and secreted into the surrounding environment. Major parts of biofilms for bacterial communities are formed by exopolysaccharides, such as colonic acid, alginate, Psl polysaccharide, poly-N-acetyl-glucosamine and vibrio polysaccharide. Other examples of EPSs include amylovoran and stewartan in plant-pathogenic bacteria, as well as industrially used xanthan.
